One subsystem of AGORA2 Streptococcus agalactiae GB00555, a genome-scale metabolic model of Streptococcus agalactiae GB00555, version 2.01: 20 reactions and 4 genes.

1. Chorismate pyruvate lyase, EC 4.1.3.40
   chorismate => 4-hydroxybenzoate + Pyruvate  (cytosol)

2. Hydroxybenzoate octaprenyltransferase, EC 2.5.1.39
   4-hydroxybenzoate + all-trans-Octaprenyl diphosphate => 3-Octaprenyl-4-hydroxybenzoate + Diphosphate  (cytosol)

3. Octaprenyl-hydroxybenzoate decarboxylase, EC 4.1.1.-
   3-Octaprenyl-4-hydroxybenzoate + H+ => 2-Octaprenylphenol + CO2  (cytosol)

4. 2-Octaprenylphenol hydroxylase (anaerobic)
   2-Octaprenylphenol + 2 ATP + 3 H2O + NAD+ => 2-Octaprenyl-6-hydroxyphenol + 2 ADP + 3 H+ + NADH + 2 phosphate  (cytosol)

5. 2-octaprenyl-6-hydroxyphenol methylase, EC 2.1.1.222, 2.1.1.64
   2-Octaprenyl-6-hydroxyphenol + S-Adenosyl-L-methionine => 2-Octaprenyl-6-methoxyphenol + S-Adenosyl-L-homocysteine + H+  (cytosol)

6. 2-octaprenyl-6-methoxyphenol hydroxylase (anaerobic), EC 1.14.13.-
   2-Octaprenyl-6-methoxyphenol + 2 ATP + 3 H2O + NAD+ => 2-Octaprenyl-6-methoxy-1,4-benzoquinol + 2 ADP + 3 H+ + NADH + 2 phosphate  (cytosol)

7. 2-Octaprenyl-6-methoxy-benzoquinol methylase, EC 2.1.1.201
   2-Octaprenyl-6-methoxy-1,4-benzoquinol + S-Adenosyl-L-methionine => 2-Octaprenyl-3-methyl-6-methoxy- 1,4-benzoquinol + S-Adenosyl-L-homocysteine + H+  (cytosol)

8. 2-Octaprenyl-3-methyl-6-methoxy-1,4-benzoquinol hydroxylase (anaerobic), EC 1.14.13.-
   2-Octaprenyl-3-methyl-6-methoxy- 1,4-benzoquinol + 2 ATP + 3 H2O + NAD+ => 2-Octaprenyl-3-methyl-5-hydroxy-6-methoxy-1,4-benzoquinol + 2 ADP + 3 H+ + NADH + 2 phosphate  (cytosol)

9. 3-Dimethylubiquinonol 3-methyltransferase, EC 2.1.1.64
   2-Octaprenyl-3-methyl-5-hydroxy-6-methoxy-1,4-benzoquinol + S-Adenosyl-L-methionine => S-Adenosyl-L-homocysteine + H+ + Ubiquinol-8  (cytosol)

10. S-adenosylmethione:2-demthylmenaquinone methyltransferase (menaquinone 7), reversed, EC 2.1.1.163
   S-Adenosyl-L-homocysteine + H+ + Menaquinone 7 => 2-Demethylmenaquinone 7 + S-Adenosyl-L-methionine  (cytosol)

11. 1,4-dihydroxy-2-naphthoate polyprenyltransferase, EC 2.5.1.74
   2-Demethylmenaquinone 7 + CO2 + NADH + Diphosphate => 1,4-Dihydroxy-2-naphthoate + all-trans-Heptaprenyl diphosphate + NAD+  (cytosol)

12. 1,4-dihydroxy-2-naphthoate octaprenyltransferase (EC 2.5.1.74)
   1,4-Dihydroxy-2-naphthoate + Phytyl diphosphate <=> CO2 + Demethylphylloquinone + H+ + Diphosphate  (cytosol)
   Genes: QOR44_RS08485 [WP_000174552.1]

13. 1,4-dihydroxy-2-naphthoate octaprenyltransferase
   1,4-Dihydroxy-2-naphthoate + all-trans-Octaprenyl diphosphate => 2-Demethylmenaquinone 8 + CO2 + H+ + Diphosphate  (cytosol)
   Genes: 1154919.3.1107.peg

14. S-adenosylmethione:2-demthylmenaquinone methyltransferase (menaquinone 8)
   2-Demethylmenaquinone 8 + S-Adenosyl-L-methionine <=> S-Adenosyl-L-homocysteine + H+ + Menaquinone 8  (cytosol)
   Genes: 1154919.3.634.peg or 1154919.3.636.peg

15. 1,4-dihydroxy-2-naphthoate octaprenyltransferase, EC 2.5.1.74
   1,4-Dihydroxy-2-naphthoate + H+ + all-trans-Octaprenyl diphosphate => 2-Demethylmenaquinol 8 + CO2 + Diphosphate  (cytosol)
   Genes: QOR44_RS08485 [WP_000174552.1]

16. 2 succinyl 6 hydroxy 2 4 cyclohexadiene 1 carboxylate synthase, EC 4.2.99.20, 2.2.1.9
   2-Oxoglutarate + H+ + Isochorismate <=> 2-Succinyl-6-hydroxy-2,4-cyclohexadiene-1-carboxylate + CO2 + Pyruvate  (cytosol)

17. O-succinylbenzoate-CoA synthase, EC 4.2.1.-
   2-Succinyl-6-hydroxy-2,4-cyclohexadiene-1-carboxylate => H2O + o-Succinylbenzoate  (cytosol)

18. o-succinylbenzoate-CoA ligase, EC 6.2.1.26
   ATP + CoA + o-Succinylbenzoate => AMP + Diphosphate + O-Succinylbenzoyl-CoA  (cytosol)

19. naphthoate synthase, EC 4.1.3.36
   O-Succinylbenzoyl-CoA => CoA + 1,4-Dihydroxy-2-naphthoate  (cytosol)

20. isochorismate synthase, EC 5.4.99.6
   chorismate <=> Isochorismate  (cytosol)

Genes: 1154919.3.634.peg, 1154919.3.636.peg, QOR44_RS08485, 1154919.3.1107.peg

Subsystem: Ubiquinone and other terpenoid-quinone biosynthesis